# Metabolic pathways - Streptomyces alboniger (part 8 of 9)
KEGG pathway salw01100
Organism: Streptomyces alboniger (Prokaryotes > Bacteria > Actinomycetota > Streptomyces)
Derived from the reference map by orthology, which does not show that the pathway is active here.

Further reactions:
  meso-2,6-Diaminoheptanedioate <=> UDP-N-acetylmuramoyl-L-alanyl-gamma-D-glutamyl-meso-2,6-diaminopimelate. ATP + UDP-N-acetylmuramoyl-L-alanyl-D-glutamate + meso-2,6-Diaminoheptanedioate <=> ADP + Orthophosphate + UDP-N-acetylmuramoyl-L-alanyl-gamma-D-glutamyl-meso-2,6-diaminopimelate (R02788, EC 6.3.2.13). Catalysed by UDP-N-acetylmuramoyl-L-alanyl-D-glutamate--2,6-diaminopimelate ligase: CP975_09135, CP975_31420.
  UDP-N-acetylmuramoyl-L-alanyl-gamma-D-glutamyl-meso-2,6-diaminopimelate <=> UDP-N-acetylmuramoyl-L-alanyl-D-glutamyl-6-carboxy-L-lysyl-D-alanyl-D-alanine. ATP + UDP-N-acetylmuramoyl-L-alanyl-gamma-D-glutamyl-meso-2,6-diaminopimelate + D-Alanyl-D-alanine <=> ADP + Orthophosphate + UDP-N-acetylmuramoyl-L-alanyl-D-glutamyl-6-carboxy-L-lysyl-D-alanyl-D-alanine (R04617, EC 6.3.2.10). Catalysed by UDP-N-acetylmuramoyl-tripeptide--D-alanyl-D-alanine ligase: murF (CP975_09130).
  UDP-N-acetylmuramoyl-L-alanyl-D-glutamyl-6-carboxy-L-lysyl-D-alanyl-D-alanine <=> Undecaprenyl-diphospho-N-acetylmuramoyl-L-alanyl-D-glutamyl-meso-2,6-diaminopimeloyl-D-alanyl-D-alanine. UDP-N-acetylmuramoyl-L-alanyl-D-glutamyl-6-carboxy-L-lysyl-D-alanyl-D-alanine + di-trans,poly-cis-Undecaprenyl phosphate <=> UMP + Undecaprenyl-diphospho-N-acetylmuramoyl-L-alanyl-D-glutamyl-meso-2,6-diaminopimeloyl-D-alanyl-D-alanine (R05630, EC 2.7.8.13). Catalysed by phospho-N-acetylmuramoyl-pentapeptide-transferase: CP975_09125.
  Undecaprenyl-diphospho-N-acetylmuramoyl-L-alanyl-D-glutamyl-meso-2,6-diaminopimeloyl-D-alanyl-D-alanine <=> Undecaprenyl-diphospho-N-acetylmuramoyl-(N-acetylglucosamine)-L-alanyl-D-glutamyl-meso-2,6-diaminopimeloyl-D-alanyl-D-alanine. Undecaprenyl-diphospho-N-acetylmuramoyl-L-alanyl-D-glutamyl-meso-2,6-diaminopimeloyl-D-alanyl-D-alanine + UDP-N-acetyl-alpha-D-glucosamine <=> Undecaprenyl-diphospho-N-acetylmuramoyl-(N-acetylglucosamine)-L-alanyl-D-glutamyl-meso-2,6-diaminopimeloyl-D-alanyl-D-alanine + UDP (R05032, EC 2.4.1.227). Catalysed by UDP-N-acetylglucosamine--N-acetylmuramyl-(pentapeptide) pyrophosphoryl-undecaprenol N-acetylglucosamine transferase: murG (CP975_09110), CP975_24775.
  Sucrose <=> D-Glucose + D-Fructose. Sucrose + H2O <=> D-Fructose + D-Glucose (R00801, EC 3.2.1.20). Catalysed by alpha-glucosidase: CP975_05025, CP975_09845.
  UDP-glucose <=> alpha,alpha'-Trehalose 6-phosphate. UDP-glucose + alpha-D-Glucose 6-phosphate <=> UDP + alpha,alpha'-Trehalose 6-phosphate (R02737, EC 2.4.1.15). Catalysed by trehalose 6-phosphate synthase: CP975_15850.
  alpha,alpha'-Trehalose 6-phosphate <=> alpha,alpha-Trehalose. alpha,alpha'-Trehalose 6-phosphate + H2O <=> alpha,alpha-Trehalose + Orthophosphate (R02778, EC 3.1.3.12). Catalysed by trehalose 6-phosphate phosphatase: otsB (CP975_15855).
  Cellobiose <=> D-Glucose. Cellobiose + H2O <=> 2 D-Glucose (R00306, EC 3.2.1.21). Catalysed by beta-glucosidase: CP975_10745, CP975_31675; beta-glucosidase: CP975_11415, CP975_12580.
  Cellulose <=> Cellodextrin. Cellulose + H2O <=> Cellulose + Cellodextrin (R11307, EC 3.2.1.4). Catalysed by endoglucanase: CP975_08540, CP975_12800, CP975_24745.
  Cellodextrin <=> Cellobiose. Cellodextrin + (n-2) H2O <=> (n-2) D-Glucose + Cellobiose (R02887, EC 3.2.1.21). Catalysed by beta-glucosidase: CP975_10745, CP975_31675; beta-glucosidase: CP975_11415, CP975_12580.
  Cellodextrin <=> Cellobiose (R11308, EC 3.2.1.4). Catalysed by endoglucanase: CP975_08540, CP975_12800, CP975_24745.
  beta-D-Glucoside <=> D-Glucose. beta-D-Glucoside + H2O <=> D-Glucose + ROH (R03527, EC 3.2.1.21). Catalysed by beta-glucosidase: CP975_10745, CP975_31675; beta-glucosidase: CP975_11415, CP975_12580.
  D-Glucuronolactone <=> D-Glucarate. D-Glucuronolactone + NAD+ + 2 H2O <=> D-Glucarate + NADH + H+ (R02957, EC 1.2.1.3). Catalysed by aldehyde dehydrogenase (NAD+): CP975_02230, CP975_06875, CP975_10410, CP975_19585, CP975_22020, CP975_33365.
  D-Glucarate <=> 5-Dehydro-4-deoxy-D-glucarate. D-Glucarate <=> 5-Dehydro-4-deoxy-D-glucarate + H2O (R02752, EC 4.2.1.40). Catalysed by glucarate dehydratase: CP975_27485.
  D-Glucarate <=> 2-Dehydro-3-deoxy-D-glucarate. D-Glucarate <=> 2-Dehydro-3-deoxy-D-glucarate + H2O (R08056, EC 4.2.1.40). Catalysed by glucarate dehydratase: CP975_27485.
  O-Succinyl-L-homoserine <=> 2-Oxobutanoate. O-Succinyl-L-homoserine + H2O <=> 2-Oxobutanoate + Succinate + Ammonia (R00999, EC 2.5.1.48). Catalysed by cystathionine gamma-synthase: CP975_22210.
  O-Succinyl-L-homoserine <=> L-Homocysteine. O-Succinyl-L-homoserine + Hydrogen sulfide <=> L-Homocysteine + Succinate (R01288, EC 2.5.1.48). Catalysed by cystathionine gamma-synthase: CP975_22210.
  Indole-3-acetaldehyde <=> Indole-3-acetate. Indole-3-acetaldehyde + NAD+ + H2O <=> Indole-3-acetate + NADH + H+ (R02678, EC 1.2.1.3). Catalysed by aldehyde dehydrogenase (NAD+): CP975_02230, CP975_06875, CP975_10410, CP975_19585, CP975_22020, CP975_33365.
  (Indol-3-yl)acetamide <=> Indole-3-acetate. (Indol-3-yl)acetamide + H2O <=> Indole-3-acetate + Ammonia (R03096, EC 3.5.1.4). Catalysed by amidase: CP975_31695, CP975_32125.
  L-Formylkynurenine <=> Formylanthranilate. L-Formylkynurenine + H2O <=> Formylanthranilate + L-Alanine (R03936, EC 3.7.1.3). Catalysed by kynureninase: kynU.
  Anthranilate <=> L-Kynurenine. L-Kynurenine + H2O <=> Anthranilate + L-Alanine (R00987, EC 3.7.1.3). Catalysed by kynureninase: kynU.
  3-Hydroxyanthranilate <=> Cinnavalininate. 2 3-Hydroxyanthranilate + 4 Oxygen <=> Cinnavalininate + 2 Superoxide + 2 Hydrogen peroxide + 2 H+ (R02670, EC 1.11.1.21, 1.11.1.6). Catalysed by catalase: CP975_23710, CP975_28805, CP975_29030, CP975_33225; catalase-peroxidase: katG.
  Nicotinate D-ribonucleotide <=> Nicotinate. Nicotinate D-ribonucleotide + Diphosphate + ADP + Orthophosphate <=> Nicotinate + 5-Phospho-alpha-D-ribose 1-diphosphate + ATP + H2O + H+ (R01724, EC 6.3.4.21). Catalysed by nicotinate phosphoribosyltransferase: CP975_13125.
  Nicotinate <=> Nicotinamide. Nicotinamide + H2O <=> Nicotinate + Ammonia (R01268, EC 3.5.1.19). Catalysed by nicotinamidase/pyrazinamidase: CP975_13130.
  Nicotinate D-ribonucleotide <=> Deamino-NAD+. Deamino-NAD+ + H2O <=> AMP + Nicotinate D-ribonucleotide (R03004, EC 3.6.1.22). Catalysed by NAD+ diphosphatase: CP975_23575.
  Nicotinate D-ribonucleotide <=> Nicotinate D-ribonucleoside. Nicotinate D-ribonucleotide + H2O <=> Nicotinate D-ribonucleoside + Orthophosphate (R03346, EC 3.1.3.5). Catalysed by 5'-nucleotidase: CP975_16450; 5'-nucleotidase: CP975_12825.
  Nicotinate D-ribonucleoside <=> Nicotinate. Nicotinate D-ribonucleoside + Orthophosphate <=> Nicotinate + alpha-D-Ribose 1-phosphate + H+ (R02295, EC 2.4.2.1). Catalysed by purine-nucleoside phosphorylase: CP975_22045.
  NAD+ <=> NADP+. ATP + NAD+ <=> ADP + NADP+ (R00104, EC 2.7.1.23). Catalysed by NAD+ kinase: CP975_07395.
  dGDP <=> dGTP. dGTP + Pyruvate <=> dGDP + Phosphoenolpyruvate (R01858, EC 2.7.1.40). Catalysed by pyruvate kinase: pyk.
  dGDP <=> dGMP. ATP + dGMP <=> ADP + dGDP (R02090, EC 2.7.4.8). Catalysed by guanylate kinase: CP975_05485.
  dCDP <=> dCMP. ATP + dCMP <=> ADP + dCDP (R01665, EC 2.7.4.25). Catalysed by CMP/dCMP kinase: CP975_07295.
  Links Enzyme N6-(lipoyl)lysine + 4-Methyl-2-oxopentanoate and [Dihydrolipoyllysine-residue (2-methylpropanoyl)transferase] S-(3-methylbutanoyl)dihydrolipoyllysine. 4-Methyl-2-oxopentanoate + Enzyme N6-(lipoyl)lysine <=> [Dihydrolipoyllysine-residue (2-methylpropanoyl)transferase] S-(3-methylbutanoyl)dihydrolipoyllysine + CO2 (R01702, EC 1.2.4.4). Catalysed by 2-oxoisovalerate dehydrogenase E1 component subunit alpha: pdhA; 2-oxoisovalerate dehydrogenase E1 component subunit beta: CP975_18025, CP975_18090.
  GDP-mannose <=> GDP-D-mannuronate. GDP-mannose + H2O + 2 NAD+ <=> GDP-D-mannuronate + 2 NADH + 2 H+ (R00880, EC 1.1.1.132). Catalysed by GDP-mannose 6-dehydrogenase: CP975_03365.
  L-Alanine <=> Pyruvate. L-Alanine + NAD+ + H2O <=> Pyruvate + Ammonia + NADH + H+ (R00396, EC 1.4.1.1). Catalysed by alanine dehydrogenase: ald (CP975_07350).
  L-Alanine <=> D-Alanine (R00401, EC 5.1.1.1). Catalysed by alanine racemase: alr (CP975_21195).
  L-Citrulline <=> L-Arginine. L-Arginine + H2O <=> L-Citrulline + Ammonia (R00552, EC 3.5.3.6). Catalysed by arginine deiminase: CP975_27755.
  4-Guanidinobutanamide <=> 4-Guanidinobutanoate. 4-Guanidinobutanamide + H2O <=> 4-Guanidinobutanoate + Ammonia (R03180, EC 3.5.1.4). Catalysed by amidase: CP975_31695, CP975_32125.
  4-Guanidinobutanoate <=> 4-Aminobutanoate. L-Arginine + 4-Aminobutanoate <=> L-Ornithine + 4-Guanidinobutanoate (R01989, EC 2.1.4.1). Catalysed by glycine amidinotransferase: CP975_31450.
  Indole <=> L-Tryptophan. L-Serine + Indole <=> L-Tryptophan + H2O (R00674, EC 4.2.1.20). Catalysed by tryptophan synthase alpha chain: CP975_08875; tryptophan synthase beta chain: trpB.
  Pyridoxal phosphate <=> Pyridoxamine phosphate. Pyridoxamine phosphate + H2O + Oxygen <=> Pyridoxal phosphate + Ammonia + Hydrogen peroxide (R00277, EC 1.4.3.5). Catalysed by pyridoxamine 5'-phosphate oxidase: CP975_15150, pdxH.
  D-Gluconic acid <=> D-Glucono-1,5-lactone. D-Glucono-1,5-lactone + H2O <=> D-Gluconic acid (R01519, EC 3.1.1.17). Catalysed by gluconolactonase: CP975_31015.
  D-Glucono-1,5-lactone <=> beta-D-Glucose. beta-D-Glucose + NAD+ <=> D-Glucono-1,5-lactone + NADH + H+ (R01520, EC 1.1.1.47). Catalysed by glucose 1-dehydrogenase: CP975_19430.
  D-Glucono-1,5-lactone <=> beta-D-Glucose. beta-D-Glucose + NADP+ <=> D-Glucono-1,5-lactone + NADPH + H+ (R01521, EC 1.1.1.47). Catalysed by glucose 1-dehydrogenase: CP975_19430.
  D-Gluconic acid <=> 6-Phospho-D-gluconate. ATP + D-Gluconic acid <=> ADP + 6-Phospho-D-gluconate (R01737, EC 2.7.1.12). Catalysed by gluconokinase: CP975_06695.
  O-Phospho-L-serine <=> L-Cysteine. O-Phospho-L-serine + Hydrogen sulfide <=> L-Cysteine + Orthophosphate (R07274, EC 2.5.1.47). Catalysed by cysteine synthase: cysK.
  3-Hydroxy-9,10-secoandrosta-1,3,5(10)-triene-9,17-dione <=> 3,4-Dihydroxy-9,10-secoandrosta-1,3,5(10)-triene-9,17-dione. 3-Hydroxy-9,10-secoandrosta-1,3,5(10)-triene-9,17-dione + Reduced FMN + Oxygen <=> 3,4-Dihydroxy-9,10-secoandrosta-1,3,5(10)-triene-9,17-dione + FMN + H2O (R09819, EC 1.14.14.12). Catalysed by 3-hydroxy-9,10-secoandrosta-1,3,5(10)-triene-9,17-dione monooxygenase reductase component: CP975_15210.
  3-[(3aS,4S,7aS)-7a-Methyl-1,5-dioxo-octahydro-1H-inden-4-yl]propanoate <=> 3-[(3aS,4S,7aS)-7a-Methyl-1,5-dioxo-octahydro-1H-inden-4-yl]propanoyl-CoA. ATP + 3-[(3aS,4S,7aS)-7a-Methyl-1,5-dioxo-octahydro-1H-inden-4-yl]propanoate + CoA <=> AMP + Diphosphate + 3-[(3aS,4S,7aS)-7a-Methyl-1,5-dioxo-octahydro-1H-inden-4-yl]propanoyl-CoA (R10769, EC 6.2.1.41). Catalysed by HIP---CoA ligase: CP975_15095.
  Thymine <=> Thymidine. Thymidine + Orthophosphate <=> Thymine + 2-Deoxy-D-ribose 1-phosphate (R01570, EC 2.4.2.4). Catalysed by thymidine phosphorylase: CP975_21925.
  Thymidine <=> dTMP. ATP + Thymidine <=> ADP + dTMP (R01567, EC 2.7.1.21). Catalysed by thymidine kinase: CP975_26980.
  dTTP <=> dTMP. dTTP + H2O <=> dTMP + Diphosphate (R11323, EC 3.6.1.-). Catalysed by nucleoside triphosphate pyrophosphatase: CP975_22090.
  Thymidine <=> dTMP. dTMP + H2O <=> Thymidine + Orthophosphate (R01569, EC 3.1.3.5). Catalysed by 5'-nucleotidase: CP975_16450; 5'-nucleotidase: CP975_12825.
  7,8-Diaminononanoate <=> 8-Amino-7-(carboxyamino)nonanoate. 7,8-Diaminononanoate + CO2 <=> 8-Amino-7-(carboxyamino)nonanoate (R12933, EC 6.3.3.3). Catalysed by dethiobiotin synthetase: bioD.
  3-Hydroxypimeloyl-CoA <=> 3-Oxopimeloyl-CoA. 3-Hydroxypimeloyl-CoA + NAD+ <=> 3-Oxopimeloyl-CoA + NADH + H+ (R05305, EC 1.1.1.35). Catalysed by 3-hydroxyacyl-CoA dehydrogenase / enoyl-CoA hydratase / 3-hydroxybutyryl-CoA epimerase: CP975_31080.
  3-Oxopimeloyl-CoA <=> Glutaryl-CoA. 3-Oxopimeloyl-CoA + CoA <=> Glutaryl-CoA + Acetyl-CoA (R05586, EC 2.3.1.16). Catalysed by acetyl-CoA acyltransferase: CP975_04715, CP975_10345, CP975_10450, CP975_28005, CP975_30860.
  Biotin <=> Biotinyl-5'-AMP. ATP + Biotin <=> Diphosphate + Biotinyl-5'-AMP (R01074, EC 6.3.4.15). Catalysed by BirA family transcriptional regulator, biotin operon repressor / biotin---[acetyl-CoA-carboxylase] ligase: CP975_22105.
  Biotinyl-5'-AMP <=> Holo-[carboxylase]. Biotinyl-5'-AMP + Apo-[carboxylase] <=> AMP + Holo-[carboxylase] (R05145, EC 6.3.4.15). Catalysed by BirA family transcriptional regulator, biotin operon repressor / biotin---[acetyl-CoA-carboxylase] ligase: CP975_22105.
  Urea <=> HCO3-. Urea + 2 H2O <=> HCO3- + 2 Ammonia (R13420, EC 3.5.1.5). Catalysed by urease subunit alpha: CP975_01760, CP975_25430; urease subunit beta: CP975_01765; urease subunit gamma: CP975_01770; urease subunit gamma/beta: ureA (CP975_25425).
  HCO3- <=> CO2. HCO3- + H+ <=> CO2 + H2O (R10092, EC 4.2.1.1). Catalysed by carbonic anhydrase: CP975_03590, CP975_09155, CP975_19290, CP975_34515.
  ADP-glucose <=> alpha-Maltose 1-phosphate. ADP-glucose + D-Glucose 1-phosphate <=> ADP + alpha-Maltose 1-phosphate (R11530, EC 2.4.1.342). Catalysed by alpha-maltose-1-phosphate synthase: glgA (CP975_31750).
  alpha-Maltose 1-phosphate <=> Amylose. alpha-Maltose 1-phosphate + Amylose(n) <=> Orthophosphate + Amylose(n+2) (R09994, EC 2.4.99.16). Catalysed by starch synthase (maltosyl-transferring): CP975_03545, CP975_24945.
  Starch <=> Dextrin. Starch <=> Dextrin + Maltose (R02112, EC 3.2.1.1). Catalysed by maltose alpha-D-glucosyltransferase / alpha-amylase: treS (CP975_24940).
  Maltodextrin <=> Maltose. Maltodextrin + H2O <=> Maltose (R11262, EC 3.2.1.1). Catalysed by maltose alpha-D-glucosyltransferase / alpha-amylase: treS.
  Maltose <=> D-Glucose. Maltose + H2O <=> 2 D-Glucose (R00028, EC 3.2.1.20). Catalysed by alpha-glucosidase: CP975_05025, CP975_09845.
  Maltose <=> alpha,alpha-Trehalose (R01557, EC 5.4.99.16). Catalysed by maltose alpha-D-glucosyltransferase / alpha-amylase: treS.
  Maltose <=> D-Glucose. Amylose + n D-Glucose <=> n Maltose (R05196, EC 2.4.1.25). Catalysed by 4-alpha-glucanotransferase: malQ.
  Maltose <=> alpha-Maltose 1-phosphate. ATP + Maltose <=> ADP + alpha-Maltose 1-phosphate (R09945, EC 2.7.1.175). Catalysed by maltokinase: CP975_03535, CP975_24935.
  S-Adenosyl-L-homocysteine <=> S-Inosyl-L-homocysteine. S-Adenosyl-L-homocysteine + H2O <=> S-Inosyl-L-homocysteine + Ammonia (R00193, EC 3.5.4.28). Catalysed by 5-methylthioadenosine/S-adenosylhomocysteine deaminase: CP975_06520, CP975_08480.
  Tetrahydrobiopterin <=> 4a-Hydroxytetrahydrobiopterin. L-Phenylalanine + Tetrahydrobiopterin + Oxygen <=> L-Tyrosine + 4a-Hydroxytetrahydrobiopterin (R07211, EC 1.14.16.1). Catalysed by phenylalanine-4-hydroxylase: CP975_22800.
  4a-Hydroxytetrahydrobiopterin <=> Dihydrobiopterin. 4a-Hydroxytetrahydrobiopterin <=> Dihydrobiopterin + H2O (R04734, EC 4.2.1.96). Catalysed by 4a-hydroxytetrahydrobiopterin dehydratase: CP975_30480.
  Naringenin <=> Naringenin 7-O-beta-D-glucoside. Naringenin 7-O-beta-D-glucoside + H2O <=> Naringenin + beta-D-Glucose (R13081, EC 3.2.1.21). Catalysed by beta-glucosidase: CP975_10745, CP975_31675; beta-glucosidase: CP975_11415, CP975_12580.
  Tyramine <=> 4-Hydroxyphenylacetaldehyde. Tyramine + H2O + Oxygen <=> 4-Hydroxyphenylacetaldehyde + Ammonia + Hydrogen peroxide (R02382, EC 1.4.3.21). Catalysed by primary-amine oxidase: CP975_28445.
  L-2,4-Diaminobutanoate <=> 1,3-Diaminopropane. L-2,4-Diaminobutanoate <=> 1,3-Diaminopropane + CO2 (R07650, EC 4.1.1.86). Catalysed by L-2,4-diaminobutyrate decarboxylase: CP975_08720.
  1,3-Diaminopropane <=> 3-Aminopropanal. 1,3-Diaminopropane + Oxygen + H2O <=> 3-Aminopropanal + Ammonia + Hydrogen peroxide (R03139, EC 1.4.3.21). Catalysed by primary-amine oxidase: CP975_28445.
  Ectoine <=> 5-Hydroxyectoine. Ectoine + 2-Oxoglutarate + Oxygen <=> 5-Hydroxyectoine + Succinate + CO2 (R08050, EC 1.14.11.55). Catalysed by ectoine hydroxylase: thpD (CP975_07895).
  (S)-4-Hydroxymandelonitrile <=> Dhurrin. Dhurrin + H2O <=> (S)-4-Hydroxymandelonitrile + beta-D-Glucose (R10035, EC 3.2.1.21). Catalysed by beta-glucosidase: CP975_10745, CP975_31675; beta-glucosidase: CP975_11415, CP975_12580.
  Galactosylceramide <=> GM4. Galactosylceramide + N-Acetylneuraminate <=> GM4 + H2O (R04018, EC 3.2.1.18). Catalysed by sialidase-1: CP975_09995, CP975_30580.
  Reduced FMN <=> Prenylated FMNH2. Dimethylallyl phosphate + Reduced FMN <=> Prenylated FMNH2 + Orthophosphate (R11225, EC 2.5.1.129). Catalysed by flavin prenyltransferase: CP975_20230.
  S-(Hydroxymethyl)glutathione <=> S-Formylglutathione. S-(Hydroxymethyl)glutathione + NAD+ <=> S-Formylglutathione + NADH + H+ (R06983, EC 1.1.1.284). Catalysed by S-(hydroxymethyl)glutathione dehydrogenase / alcohol dehydrogenase: CP975_06870, CP975_10325.
  (GalNAc)2 (GlcA)1 (S)2 <=> DWA-2. G12336 + H2O <=> DWA-2 + N-Acetylgalactosamine 4-sulfate (R07825, EC 3.2.1.35). Catalysed by hyaluronoglucosaminidase: CP975_12090.
  D-Galacturonate <=> D-Galactaro-1,5-lactone. D-Galacturonate + NAD+ <=> D-Galactaro-1,5-lactone + NADH + H+ (R10841, EC 1.1.1.203). Catalysed by uronate dehydrogenase: CP975_07995.
  Sarcosine <=> Betaine. 2 S-Adenosyl-L-methionine + Sarcosine <=> 2 S-Adenosyl-L-homocysteine + Betaine (R10061, EC 2.1.1.157). Catalysed by sarcosine/dimethylglycine N-methyltransferase: CP975_03075.
  Dopamine <=> 3,4-Dihydroxyphenylacetaldehyde. Dopamine + H2O + Oxygen <=> 3,4-Dihydroxyphenylacetaldehyde + Ammonia + Hydrogen peroxide (R04300, EC 1.4.3.21). Catalysed by primary-amine oxidase: CP975_28445.
  5-Oxoproline <=> L-Glutamate. ATP + 5-Oxoproline + 2 H2O <=> ADP + Orthophosphate + L-Glutamate (R00251, EC 3.5.2.9). Catalysed by 5-oxoprolinase (ATP-hydrolysing): CP975_05065; 5-oxoprolinase (ATP-hydrolysing) subunit A: CP975_05155.
  Propanoate <=> Propanoyl-CoA. ATP + Propanoate + CoA <=> ADP + Orthophosphate + Propanoyl-CoA (R00920, EC 6.2.1.13). Catalysed by acetate---CoA ligase (ADP-forming): CP975_15195.
  Propanoate <=> Propanoyl-CoA. ATP + Propanoate + CoA <=> AMP + Diphosphate + Propanoyl-CoA (R00925, EC 6.2.1.1). Catalysed by acetyl-CoA synthetase: acs.
  Propanoate <=> Propanoyl phosphate. ATP + Propanoate <=> ADP + Propanoyl phosphate (R01353, EC 2.7.2.1). Catalysed by acetate kinase: CP975_24815.
  D-Tagatose 6-phosphate <=> D-Tagatose 1,6-bisphosphate. D-Tagatose 6-phosphate + ATP <=> D-Tagatose 1,6-bisphosphate + ADP (R03236, EC 2.7.1.11). Catalysed by ATP-dependent phosphofructokinase / diphosphate-dependent phosphofructokinase: CP975_01640, CP975_09315, CP975_24825.
  myo-Inositol 4-phosphate <=> myo-Inositol. myo-Inositol 4-phosphate + H2O <=> myo-Inositol + Orthophosphate (R01186, EC 3.1.3.25). Catalysed by myo-inositol-1(or 4)-monophosphatase: CP975_03490, CP975_27020.
  Glycerone <=> Glycerone phosphate. Phosphoenolpyruvate + Glycerone <=> Pyruvate + Glycerone phosphate (R01012, EC 2.7.1.121). Catalysed by phosphoenolpyruvate---glycerone phosphotransferase subunit DhaK: dhaK (CP975_03850); phosphoenolpyruvate---glycerone phosphotransferase subunit DhaL: dhaL (CP975_03855); phosphoenolpyruvate---glycerone phosphotransferase subunit DhaM: CP975_03860.
  Agmatine <=> N-Carbamoylputrescine. Agmatine + H2O <=> N-Carbamoylputrescine + Ammonia (R01416, EC 3.5.3.12). Catalysed by agmatine deiminase: CP975_10755, CP975_25435.
  N-Carbamoylputrescine <=> Putrescine. N-Carbamoylputrescine + H2O <=> Putrescine + CO2 + Ammonia (R01152, EC 3.5.1.53). Catalysed by N-carbamoylputrescine amidase: CP975_19475.
  4-Aminobutyraldehyde <=> 4-Aminobutanoate. 4-Aminobutyraldehyde + NADP+ + H2O <=> 4-Aminobutanoate + NADPH + H+ (R01986, EC 1.2.1.3). Catalysed by aldehyde dehydrogenase (NAD+): CP975_02230, CP975_06875, CP975_10410, CP975_19585, CP975_22020, CP975_33365.
  4-Aminobutyraldehyde <=> 4-Aminobutanoate. 4-Aminobutyraldehyde + NAD+ + H2O <=> 4-Aminobutanoate + NADH + H+ (R02549, EC 1.2.1.3). Catalysed by aldehyde dehydrogenase (NAD+): CP975_02230, CP975_06875, CP975_10410, CP975_19585, CP975_22020, CP975_33365.
  N-Methylputrescine <=> 1-Methylpyrrolinium. N-Methylputrescine + Oxygen + H+ <=> 1-Methylpyrrolinium + Hydrogen peroxide + Ammonia (R04027, EC 1.4.3.21). Catalysed by primary-amine oxidase: CP975_28445.
  Putrescine <=> N-Acetylputrescine. Acetyl-CoA + Putrescine <=> CoA + N-Acetylputrescine (R01154, EC 2.3.1.57). Catalysed by diamine N-acetyltransferase: CP975_13605.
  Putrescine <=> 4-Aminobutyraldehyde. Putrescine + 2-Oxoglutarate <=> 4-Aminobutyraldehyde + L-Glutamate (R01155, EC 2.6.1.82). Catalysed by putrescine aminotransferase: CP975_22935.
  Carboxyspermidine <=> Spermidine. Carboxyspermidine <=> Spermidine + CO2 (R09081, EC 4.1.1.96). Catalysed by carboxynorspermidine decarboxylase: CP975_34015.
  3,4-Dihydroxymandelaldehyde <=> 3,4-Dihydroxyphenylethyleneglycol. 3,4-Dihydroxyphenylethyleneglycol + NAD+ <=> 3,4-Dihydroxymandelaldehyde + NADH + H+ (R04880, EC 1.1.1.1). Catalysed by S-(hydroxymethyl)glutathione dehydrogenase / alcohol dehydrogenase: CP975_06870, CP975_10325.
  Creatinine <=> N-Methylhydantoin. Creatinine + H2O <=> N-Methylhydantoin + Ammonia (R02922, EC 3.5.4.21). Catalysed by cytosine/creatinine deaminase: CP975_20855.
  L-Glutamate 5-semialdehyde <=> L-Glutamate. L-Glutamate 5-semialdehyde + NAD+ + H2O <=> L-Glutamate + NADH + H+ (R00245, EC 1.2.1.88). Catalysed by 1-pyrroline-5-carboxylate dehydrogenase: pruA.
  Lactose <=> alpha-D-Glucose + D-Galactose. Lactose + H2O <=> alpha-D-Glucose + D-Galactose (R01678, EC 3.2.1.23). Catalysed by beta-galactosidase: CP975_28640.
  Raffinose <=> Sucrose. Raffinose + H2O <=> D-Galactose + Sucrose (R01103, EC 3.2.1.22). Catalysed by alpha-galactosidase: CP975_04115.
  Melibiose <=> D-Glucose. Melibiose + H2O <=> D-Galactose + D-Glucose (R01101, EC 3.2.1.22). Catalysed by alpha-galactosidase: CP975_04115.
  D-Gal alpha 1->6D-Gal alpha 1->6D-Glucose <=> D-Galactose. D-Gal alpha 1->6D-Gal alpha 1->6D-Glucose + H2O <=> D-Galactose + Melibiose (R05549, EC 3.2.1.22). Catalysed by alpha-galactosidase: CP975_04115.
  Raffinose <=> Stachyose. Stachyose + H2O <=> Raffinose + D-Galactose (R03634, EC 3.2.1.22). Catalysed by alpha-galactosidase: CP975_04115.
  sn-Glycerol 3-phosphate <=> Glycerol. sn-Glycerol 3-phosphate + H2O <=> Glycerol + Orthophosphate (R00841, EC 3.1.3.21). Catalysed by glycerol-1-phosphatase: CP975_07440.
  sn-Glycerol 3-phosphate <=> Glycerone phosphate. sn-Glycerol 3-phosphate + NAD+ <=> Glycerone phosphate + NADH + H+ (R00842, EC 1.1.1.94). Catalysed by glycerol-3-phosphate dehydrogenase (NAD(P)+): CP975_25650.
  sn-Glycerol 3-phosphate <=> Glycerone phosphate. sn-Glycerol 3-phosphate + NADP+ <=> Glycerone phosphate + NADPH + H+ (R00844, EC 1.1.1.94). Catalysed by glycerol-3-phosphate dehydrogenase (NAD(P)+): CP975_25650.
  sn-Glycerol 3-phosphate <=> Glycerol. ATP + Glycerol <=> ADP + sn-Glycerol 3-phosphate (R00847, EC 2.7.1.30). Catalysed by glycerol kinase: glpK (CP975_05055), glpK (CP975_06485).
  sn-Glycerol 3-phosphate <=> Glycerone phosphate. sn-Glycerol 3-phosphate + FAD <=> Glycerone phosphate + FADH2 (R00848, EC 1.1.5.3). Catalysed by glycerol-3-phosphate dehydrogenase: CP975_06490, CP975_21315, CP975_31480.
  1,2-Diacyl-sn-glycerol <=> Phosphatidate. ATP + 1,2-Diacyl-sn-glycerol <=> ADP + Phosphatidate (R02240, EC 2.7.1.107). Catalysed by diacylglycerol kinase (ATP): CP975_06325.
  1,2-Diacyl-sn-glycerol <=> 3-D-Glucosyl-1,2-diacylglycerol. UDP-glucose + 1,2-Diacyl-sn-glycerol <=> UDP + 3-D-Glucosyl-1,2-diacylglycerol (R02689, EC 2.4.1.336). Catalysed by 1,2-diacylglycerol 3-beta-glucosyltransferase: CP975_04495, CP975_18320.
  N-Acetyl-D-glucosamine 6-phosphate <=> D-Glucosamine 6-phosphate. N-Acetyl-D-glucosamine 6-phosphate + H2O <=> D-Glucosamine 6-phosphate + Acetate (R02059, EC 3.5.1.25). Catalysed by N-acetylglucosamine-6-phosphate deacetylase: nagA (CP975_15885).
  N-Acetyl-D-glucosamine 6-phosphate <=> N-Acetylmuramic acid 6-phosphate. (R)-Lactate + N-Acetyl-D-glucosamine 6-phosphate <=> N-Acetylmuramic acid 6-phosphate + H2O (R08555, EC 4.2.1.126). Catalysed by N-acetylmuramic acid 6-phosphate etherase: murQ (CP975_15755).
  3-(Methylthio)propanoate <=> 1,2-Dihydroxy-5-(methylthio)pent-1-en-3-one. 1,2-Dihydroxy-5-(methylthio)pent-1-en-3-one + Oxygen <=> 3-(Methylthio)propanoate + Formate + CO (R07363, EC 1.13.11.53). Catalysed by 1,2-dihydroxy-3-keto-5-methylthiopentene dioxygenase: CP975_06495.
  Phytic acid <=> D-myo-Inositol 1,2,4,5,6-pentakisphosphate. Phytic acid + H2O <=> D-myo-Inositol 1,2,4,5,6-pentakisphosphate + Orthophosphate (R03371, EC 3.1.3.8). Catalysed by 3-phytase: CP975_03630.
  Lactosylceramide <=> Globotriaosylceramide. H2O + Globotriaosylceramide <=> D-Galactose + Lactosylceramide (R05961, EC 3.2.1.22). Catalysed by alpha-galactosidase: CP975_04115.
  Globotriaosylceramide <=> Globoside. H2O + Globoside <=> N-Acetyl-D-galactosamine + Globotriaosylceramide (R05963, EC 3.2.1.52). Catalysed by hexosaminidase: CP975_12515, CP975_13295, CP975_21760.
  GM3 <=> GM2. GM2 + H2O <=> GM3 + N-Acetyl-D-galactosamine (R06004, EC 3.2.1.52). Catalysed by hexosaminidase: CP975_12515, CP975_13295, CP975_21760.
  Pectate <=> 4-(4-Deoxy-alpha-D-gluc-4-enuronosyl)-D-galacturonate. Pectate <=> 4-(4-Deoxy-alpha-D-gluc-4-enuronosyl)-D-galacturonate + Pectate (R02361, EC 4.2.2.2). Catalysed by pectate lyase: CP975_30015.
  CDP-diacylglycerol <=> Phosphatidylglycerophosphate. CDP-diacylglycerol + sn-Glycerol 3-phosphate <=> CMP + Phosphatidylglycerophosphate (R01801, EC 2.7.8.5). Catalysed by CDP-diacylglycerol---glycerol-3-phosphate 3-phosphatidyltransferase: pgsA (CP975_26540).
  CDP-diacylglycerol + Phosphatidylglycerol <=> Cardiolipin. Phosphatidylglycerol + CDP-diacylglycerol <=> Cardiolipin + CMP (R02030, EC 2.7.8.41). Catalysed by cardiolipin synthase (CMP-forming): CP975_04980.
  Cardiolipin <=> Phosphatidylglycerol. 2 Phosphatidylglycerol <=> Cardiolipin + Glycerol (R07390, EC 2.7.8.-). Catalysed by cardiolipin synthase A/B: CP975_29455.
  D-Glucose 6-phosphate <=> D-Glucose. ATP + D-Glucose <=> ADP + D-Glucose 6-phosphate (R00299, EC 2.7.1.2). Catalysed by glucokinase: CP975_04120, CP975_09350, CP975_15880, CP975_29430.
  D-Glucose 6-phosphate <=> D-Fructose 6-phosphate (R00771, EC 5.3.1.9). Catalysed by glucose-6-phosphate isomerase: CP975_08235, CP975_26105.
  D-Glucose 6-phosphate <=> 1D-myo-Inositol 3-phosphate (R07324, EC 5.5.1.4). Catalysed by myo-inositol-1-phosphate synthase: CP975_17600.
  D-Ornithine <=> D-Arginine. D-Arginine + H2O <=> D-Ornithine + Urea (R02458, EC 3.5.3.10). Catalysed by guanidinobutyrase / D-arginase: speB (CP975_12430).
  Lactosylceramide <=> Glucosylceramide. Lactosylceramide + H2O <=> Glucosylceramide + D-Galactose (R03355, EC 3.2.1.23). Catalysed by beta-galactosidase: CP975_28640.
  Lactosylceramide sulfate <=> Gangliotriaosylceramide-II3 sulfate. Gangliotriaosylceramide-II3 sulfate + H2O <=> Lactosylceramide sulfate + N-Acetyl-D-galactosamine (R12963, EC 3.2.1.52). Catalysed by hexosaminidase: CP975_12515, CP975_13295, CP975_21760.
  Glutathione <=> Cys-Gly. Glutathione + H2O <=> Cys-Gly + L-Glutamate (R00494, EC 3.4.19.13). Catalysed by gamma-glutamyltranspeptidase / glutathione hydrolase: ggt (CP975_29745), CP975_29845.
  Cys-Gly <=> Glycine + L-Cysteine. Cys-Gly + H2O <=> L-Cysteine + Glycine (R00899, EC 3.4.11.1, 3.4.11.2). Catalysed by leucyl aminopeptidase: CP975_09590; aminopeptidase N: pepN (CP975_08730), pepN (CP975_11990), pepN (CP975_12050).
  Glutathione <=> (5-L-Glutamyl)-L-amino acid. Glutathione + L-Amino acid <=> Cys-Gly + (5-L-Glutamyl)-L-amino acid (R01262, EC 2.3.2.2). Catalysed by gamma-glutamyltranspeptidase / glutathione hydrolase: ggt, CP975_29845.
  R-S-Glutathione <=> R-S-Cysteinylglycine. R-S-Glutathione + H2O <=> R-S-Cysteinylglycine + L-Glutamate (R03916, EC 2.3.2.2). Catalysed by gamma-glutamyltranspeptidase / glutathione hydrolase: ggt, CP975_29845.
  R-S-Cysteinylglycine <=> S-Substituted L-cysteine. R-S-Cysteinylglycine + H2O <=> S-Substituted L-cysteine + Glycine (R04951, EC 3.4.11.1, 3.4.11.2). Catalysed by leucyl aminopeptidase: CP975_09590; aminopeptidase N: pepN.
  Glutathione disulfide <=> Glutathione. Hydrogen peroxide + 2 Glutathione <=> Glutathione disulfide + 2 H2O (R00274, EC 1.11.1.9). Catalysed by glutathione peroxidase: CP975_32855.
  L-Fuculose 1-phosphate <=> Glycerone phosphate. L-Fuculose 1-phosphate <=> Glycerone phosphate + (S)-Lactaldehyde (R02262, EC 4.1.2.17). Catalysed by L-fuculose-phosphate aldolase: CP975_07790.
  Nitroalkane <=> Nitrite. Ethylnitronate + Oxygen + Reduced FMN <=> Acetaldehyde + Nitrite + FMN + H2O (R00025, EC 1.13.12.16). Catalysed by nitronate monooxygenase: CP975_11505.
  (R)-Malate <=> Pyruvate. (R)-Malate + NAD+ <=> Pyruvate + CO2 + NADH + H+ (R00215, EC 1.1.1.83). Catalysed by tartrate dehydrogenase/decarboxylase / D-malate dehydrogenase: CP975_00465.
  4-Hydroxy-2-oxoglutarate <=> Glyoxylate. 4-Hydroxy-2-oxoglutarate <=> Pyruvate + Glyoxylate (R00470, EC 4.1.3.42). Catalysed by 2-dehydro-3-deoxyphosphogluconate aldolase / (4S)-4-hydroxy-2-oxoglutarate aldolase: eda.
  L-Asparagine <=> L-Aspartate. L-Asparagine + H2O <=> L-Aspartate + Ammonia (R00485, EC 3.5.1.1). Catalysed by L-asparaginase: CP975_04610.
  L-Asparagine <=> L-Aspartate. ATP + L-Aspartate + L-Glutamine + H2O <=> AMP + Diphosphate + L-Asparagine + L-Glutamate (R00578, EC 6.3.5.4). Catalysed by asparagine synthase (glutamine-hydrolysing): CP975_00655, asnB (CP975_01575), CP975_02090, asnB (CP975_03345), asnB (CP975_33355), asnB (CP975_33925), CP975_34285.
  ITP <=> IMP. ITP + H2O <=> IMP + Diphosphate (R00720, EC 3.6.1.66). Catalysed by XTP/dITP diphosphohydrolase: rdgB.
  ITP <=> IDP. ATP + IDP <=> ADP + ITP (R00722, EC 2.7.4.6). Catalysed by nucleoside-diphosphate kinase: CP975_11815.
